De Novo Triacylglycerol Biosynthesis TG(21:0/a-15:0/i-14:0) (SMP0035566, PW036468)

Organism: Homo sapiens
Category: Metabolic

Reactions:
1. NADH + Dihydroxyacetone phosphate + Hydrogen Ion => NAD + Glycerol 3-phosphate; catalyst: Glycerol-3-phosphate dehydrogenase [NAD(+)], cytoplasmic (GPD1)
2. Heneicosanoyl-CoA + Glycerol 3-phosphate => Coenzyme A + LPA(21:0/0:0); catalyst: Glycerol-3-phosphate acyltransferase 1, mitochondrial (GPAM)
3. Anteisopentadecanoyl-CoA + LPA(21:0/0:0) => Coenzyme A + PA(21:0/a-15:0); catalyst: 1-acyl-sn-glycerol-3-phosphate acyltransferase alpha (AGPAT1)
4. Water + PA(21:0/a-15:0) => DG(21:0/a-15:0/0:0) + Phosphate; catalyst: Phosphatidate phosphatase LPIN1 (LPIN1)
5. DG(21:0/a-15:0/0:0) + Isotetradecanoyl-CoA => Coenzyme A + TG(21:0/a-15:0/i-14:0); catalyst: Diacylglycerol O-acyltransferase 1 (DGAT1)

Linked pathways:
Glycolysis via Dihydroxyacetone phosphate

Proteins:
Glycerol-3-phosphate acyltransferase 1, mitochondrial (GPAM, Q9HCL2); Glycerol-3-phosphate dehydrogenase [NAD(+)], cytoplasmic (GPD1, P21695); 1-acyl-sn-glycerol-3-phosphate acyltransferase alpha (AGPAT1, Q99943); Diacylglycerol O-acyltransferase 1 (DGAT1, O75907); Phosphatidate phosphatase LPIN1 (LPIN1, Q14693)

Metabolites:
Anteisopentadecanoyl-CoA; Coenzyme A; DG(21:0/a-15:0/0:0); Dihydroxyacetone phosphate; Glycerol 3-phosphate; Heneicosanoyl-CoA; Hydrogen Ion; Isotetradecanoyl-CoA; LPA(21:0/0:0); NAD; NADH; PA(21:0/a-15:0); Phosphate; TG(21:0/a-15:0/i-14:0); Water

Description:
A triglyceride (TG, triacylglycerol, TAG, or triacylglyceride) is an ester derived from glycerol and three fatty acids. Triglycerides are the main constituents of body fat in humans and other animals, as well as vegetable fat. They are also present in the blood to enable the bidirectional transference of adipose fat and blood glucose from the liver, and are a major component of human skin oils. (Wikipedia) De novo biosynthesis of triglycerides is also known as the phosphatidic acid pathway, and it is mainly associated with the liver and adipose tissue. All membrane-localized enzymes are coloured dark green in the image. First, dihydroxyacetone phosphate (or glycerone phosphate) from glycolysis is used by the cytosolic enzyme glycerol-3-phosphate dehydrogenase [NAD(+)] to synthesize sn-glycerol 3-phosphate. Second, the mitochondrial outer membrane enzyme glycerol-3-phosphate acyltransferase esterifies an acyl-group to the sn-1 position of sn-glycerol 3-phosphate to form 1-acyl-sn-glycerol 3-phosphate (lysophosphatidic acid or LPA). The next three steps are localized to the endoplasmic reticulum membrane. The enzyme 1-acyl-sn-glycerol-3-phosphate acyltransferase converts LPA into phosphatidic acid (1,2-diacyl-sn-glycerol 3-phosphate) by esterifying an acyl-group to the sn-2 position of the glycerol backbone. Next, magnesium-dependent phosphatidate phosphatase catalyzes the conversion of phosphatidic acid into diacylglycerol. Last, the enzyme diacylglycerol O-acyltransferase synthesizes triacylglycerol from diacylglycerol and a fatty acyl-CoA.

References:
PMID 18238778, PMID 21873652, PMID 16214399, PMID 8944226, PMID 24549054, PMID 7772607, PMID 14702039, PMID 17974005